GCF_001422865 (apachecolab/GEM-Generation-Pipeline): Polyprenyl Metabolism
Organism: an organism or community that the file does not name
7 reactions and 3 genes.
The model file names no subsystems; reactions are grouped by the subsystem or pathway that their identifiers have in BiGG, VMH, KEGG or MetaCyc, so a group may be only a fragment of its pathway.

1. HMEDS
   2-C-methyl-D-erythritol 2,4-cyclodiphosphate + 2 Reduced ferredoxin → 2 Oxidized ferredoxin + H2O + Hmbpp c  (cytosol)
   Genes: WP_055968544.1

2. HMEDR
   2 H+ + Hmbpp c + Nicotinamide adenine dinucleotide - reduced → H2O + Isopentenyl diphosphate + Nicotinamide adenine dinucleotide  (cytosol)
   Genes: WP_055964747.1

3. DCPDPS
   Farnesyl diphosphate + 7 Isopentenyl diphosphate → (E,E,E,E,E,E,E,Z,Z) Decaprenyl diphosphate + 7 Diphosphate  (cytosol)

4. UDPDPS2
   (E,E,E,E,E,E,E,Z,Z) Decaprenyl diphosphate + Isopentenyl diphosphate + H+ → Diphosphate + Undecaprenyl diphosphate  (cytosol)
   Genes: WP_055965372.1

5. Decaprenyl synthase, EC 2.5.1.91
   Farnesyl diphosphate + 7 Isopentenyl diphosphate → All trans Decaprenyl diphosphate + 7 Diphosphate  (cytosol)

6. Undecaprenyl-diphosphate synthase
   All trans Decaprenyl diphosphate + Isopentenyl diphosphate + H+ → Diphosphate + Undecaprenyl diphosphate  (cytosol)
   Genes: WP_055965372.1

7. IPDPUDCT
   Geranylgeranyl diphosphate + 7 Isopentenyl diphosphate + H+ → 7 Diphosphate + Undecaprenyl diphosphate  (cytosol)
   Genes: WP_055965372.1

Genes: WP_055964747.1, WP_055968544.1, WP_055965372.1